output_orthofinder_from_HS (PaulineGHG/aucomana): seleno-amino acid biosynthesis (plants)
Organism: an organism or community that the file does not name
3 reactions and 5 genes.

- seleno-L-homocysteine + 5-methyltetrahydropteroyl tri-L-glutamate -> L-selenomethionine + tetrahydropteroyl tri-L-glutamate in the cytosol. 5-methyltetrahydropteroyltriglutamate-- homocysteine S-methyltransferase, encoded by SF3907.
- L-serine + acetyl-CoA -> O-acetyl-L-serine + CoA in the cytosol. serine O-acetyltransferase, encoded by SF3646.
- O-acetyl-L-serine + hydrogen selenide -> L-selenocysteine + acetate + H+ in the cytosol. cysteine synthase A, encoded by (SF2560) or (SF2476) or (SF2469).